Model Exported from COBRA Toolbox (emilpaulitz/PCM): MetaCyc:tetrapyrrole biosynthesis I (from glutamate)
Organism: Arabidopsis thaliana
4 reactions and 5 genes.

1. (S)-4-Amino-5-oxopentanoate 4,5-aminomutase (R02272), EC 5.4.3.8
   S-4-Amino-5-oxopentanoate → 5-Aminolevulinate  (chloroplast)
   Genes: LOC4346136

2. porphobilinogen synthase (PPBS_h), EC 4.2.1.24
   2 5-Aminolevulinate → 2 H2O, water + H+, proton + Porphobilinogen  (chloroplast)
   Genes: LOC4341997 or lcl_NC_029261.1_prot_XP_015643005.1_3165 or lcl_NC_029261.1_prot_XP_015643007.1_3166

3. uroporphyrinogen I synthetase d0 (UBIS_h), EC 2.5.1.61
   H2O, water + 4 Porphobilinogen → 4 Ammonia + Hydroxymethylbilane  (chloroplast)
   Genes: LOC4328432

4. URO-synthase_d0 (UROS_h), EC 4.2.1.75
   Hydroxymethylbilane ⇌ H2O, water + Uroporphyrinogen_III  (chloroplast)

Genes: LOC4346136, LOC4341997, lcl_NC_029261.1_prot_XP_015643005.1_3165, lcl_NC_029261.1_prot_XP_015643007.1_3166, LOC4328432